Pathway: Polyketide sugar unit biosynthesis - Corynebacterium pseudotuberculosis 258
KEGG pathway coe00523
Organism: Corynebacterium pseudotuberculosis 258 (Prokaryotes > Bacteria > Actinomycetota > Corynebacterium)
Projected from a reference pathway through KEGG orthologs, so not all of it need apply to this organism.
Class: Metabolism > Metabolism of terpenoids and polyketides

dTDP-L-Rha biosynthesis, Glc-1P => dTDP-L-Rha (module M00793, complete in this genome):
1. D-Glucose 1-phosphate => dTDP-glucose. dTTP + D-Glucose 1-phosphate <=> Diphosphate + dTDP-glucose (R02328, EC 2.7.7.24). Catalysed by glucose-1-phosphate thymidylyltransferase: rfbA (CP258_01260).
2. dTDP-glucose => dTDP-4-oxo-6-deoxy-D-glucose. dTDP-glucose <=> dTDP-4-oxo-6-deoxy-D-glucose + H2O (R06513, EC 4.2.1.46). Catalysed by dTDP-glucose 4,6-dehydratase: rfbB (CP258_01270).
3. dTDP-4-oxo-6-deoxy-D-glucose <=> dTDP-4-dehydro-beta-L-rhamnose (R06514, EC 5.1.3.13). Catalysed by dTDP-4-dehydrorhamnose 3,5-epimerase/reductase: rfbD (CP258_01265).
4. dTDP-4-dehydro-beta-L-rhamnose => dTDP-L-rhamnose. dTDP-L-rhamnose + NADP+ <=> dTDP-4-dehydro-beta-L-rhamnose + NADPH + H+ (R02777, EC 1.1.1.133). Catalysed by dTDP-4-dehydrorhamnose 3,5-epimerase/reductase: rfbD.

Modules complete in this genome:
dTDP-L-Rha biosynthesis, Glc-1P => dTDP-L-Rha (M00793)
